Aminobenzoate degradation in Escherichia coli KTE186
Subsystem of AGORA2 Escherichia coli KTE186, a genome-scale metabolic model of Escherichia coli KTE186, version 2.01. It holds 4 reactions and 6 genes.

1. 4 hydroxybenzoate carboxy lyase phenol forming
   4-hydroxybenzoate + H+ ⇌ CO2 + Phenol  (cytosol)
   Genes: A13I_RS13470

2. 4-Nitrophenyl phosphate phosphohydrolase, EC 3.1.3.1, 3.1.3.2, 3.1.3.41
   4-nitrophenyl phosphate(2-) + H2O → H+ + phosphate + 4-Hydroxynitrobenzene, p-Nitrophenol  (cytosol)
   Genes: (A13I_RS10240 or WP_001295821.1) or WP_000114252.1

3. ATP:anthranilate N-adenylyltransferase
   anthranilate + ATP ⇌ N-Adenylylanthranilate + Diphosphate  (cytosol)
   Genes: A13I_RS11150

4. Acylamide aminohydrolase, EC 3.5.1.4
   Benzamide + H2O → benzoate + Ammonium  (cytosol)
   Genes: A13I_RS10775